One carbon pool by folate - Listeria monocytogenes SLCC2378 (serotype 4e)
KEGG pathway lmoo00670
Organism: Listeria monocytogenes SLCC2378 (serotype 4e) (Prokaryotes > Bacteria > Bacilli > Listeria)
Derived from the reference map by orthology, which does not show that the pathway is active here.
Class: Metabolism > Metabolism of cofactors and vitamins

[C1-unit interconversion, prokaryotes (module M00140, complete in this genome)]
Step 1: Tetrahydrofolate <=> 5,10-Methylenetetrahydrofolate. 5,10-Methylenetetrahydrofolate + Glycine + H2O <=> Tetrahydrofolate + L-Serine (R00945, EC 2.1.2.1). Catalysed by glycine hydroxymethyltransferase: glyA (LMOSLCC2378_2543).
Step 2: 5,10-Methylenetetrahydrofolate <=> 5,10-Methenyltetrahydrofolate. 5,10-Methylenetetrahydrofolate + NADP+ <=> 5,10-Methenyltetrahydrofolate + NADPH (R01220, EC 1.5.1.5). Catalysed by methylenetetrahydrofolate dehydrogenase (NADP+) / methenyltetrahydrofolate cyclohydrolase: folD (LMOSLCC2378_1373).
Step 3: 5,10-Methenyltetrahydrofolate <=> 10-Formyltetrahydrofolate. 5,10-Methenyltetrahydrofolate + H2O <=> 10-Formyltetrahydrofolate + H+ (R01655, EC 3.5.4.9). Catalysed by methylenetetrahydrofolate dehydrogenase (NADP+) / methenyltetrahydrofolate cyclohydrolase: folD.
Step 4: 10-Formyltetrahydrofolate <=> Tetrahydrofolate. Tetrahydrofolate + Formate + ATP <=> ADP + Orthophosphate + 10-Formyltetrahydrofolate (R00943, EC 6.3.4.3). Catalysed by formate--tetrahydrofolate ligase: fhs (LMOSLCC2378_1900).

[Further reactions]
* 5-Methyltetrahydrofolate <=> Tetrahydrofolate. 5-Methyltetrahydrofolate + L-Homocysteine <=> Tetrahydrofolate + L-Methionine (R00946, EC 2.1.1.13). Catalysed by methionine synthase / methylenetetrahydrofolate reductase (NADH): LMOSLCC2378_1699.
* Tetrahydrofolate <=> 5,10-Methylenetetrahydrofolate. [Protein]-S8-aminomethyldihydrolipoyllysine + Tetrahydrofolate <=> Dihydrolipoylprotein + 5,10-Methylenetetrahydrofolate + Ammonia (R04125, EC 2.1.2.10). Catalysed by glycine cleavage system T protein (aminomethyltransferase): gcvT (LMOSLCC2378_1361).
* 5,10-Methylenetetrahydrofolate <=> Dihydrofolate. dUMP + 5,10-Methylenetetrahydrofolate <=> Dihydrofolate + dTMP (R02101, EC 2.1.1.45). Catalysed by thymidylate synthase: thyA (LMOSLCC2378_1898).
* Dihydrofolate <=> Tetrahydrofolate. Tetrahydrofolate + NAD+ <=> Dihydrofolate + NADH + H+ (R00936, EC 1.5.1.3). Catalysed by dihydrofolate reductase: folA (LMOSLCC2378_1897).
* Dihydrofolate <=> Tetrahydrofolate. Tetrahydrofolate + NADP+ <=> Dihydrofolate + NADPH + H+ (R00939, EC 1.5.1.3). Catalysed by dihydrofolate reductase: folA.
* 5,10-Methylenetetrahydrofolate => 5-Methyltetrahydrofolate. 5-Methyltetrahydrofolate + NAD+ <=> 5,10-Methylenetetrahydrofolate + NADH + H+ (R07168, EC 1.5.1.54). Catalysed by methionine synthase / methylenetetrahydrofolate reductase (NADH): LMOSLCC2378_1699.
* 5,10-Methenyltetrahydrofolate => Folinic acid. Folinic acid <=> 5,10-Methenyltetrahydrofolate + H2O (R02300, EC 2.1.2.10). Catalysed by glycine cleavage system T protein (aminomethyltransferase): gcvT.
* Folinic acid => 5,10-Methenyltetrahydrofolate. ATP + Folinic acid + H+ <=> ADP + Orthophosphate + 5,10-Methenyltetrahydrofolate (R02301, EC 6.3.3.2). Catalysed by 5-formyltetrahydrofolate cyclo-ligase: LMOSLCC2378_1349.
* 5,10-Methenyltetrahydrofolate => Tetrahydrofolate. 5'-Phosphoribosylglycinamide + 5,10-Methenyltetrahydrofolate + H2O <=> 5'-Phosphoribosyl-N-formylglycinamide + Tetrahydrofolate (R04326, EC 2.1.2.2). Catalysed by phosphoribosylglycinamide formyltransferase 1: purN (LMOSLCC2378_1787).
* 10-Formyltetrahydrofolate => Tetrahydrofolate. L-Methionyl-tRNA + 10-Formyltetrahydrofolate <=> Tetrahydrofolate + N-Formylmethionyl-tRNA (R03940, EC 2.1.2.9). Catalysed by methionyl-tRNA formyltransferase: fmt (LMOSLCC2378_1846).
* 10-Formyltetrahydrofolate <=> Tetrahydrofolate. 10-Formyltetrahydrofolate + 5'-Phosphoribosylglycinamide <=> Tetrahydrofolate + 5'-Phosphoribosyl-N-formylglycinamide (R04325, EC 2.1.2.2). Catalysed by phosphoribosylglycinamide formyltransferase 1: purN.
* 10-Formyltetrahydrofolate <=> Tetrahydrofolate. 10-Formyltetrahydrofolate + 1-(5'-Phosphoribosyl)-5-amino-4-imidazolecarboxamide <=> Tetrahydrofolate + 1-(5'-Phosphoribosyl)-5-formamido-4-imidazolecarboxamide (R04560, EC 2.1.2.3). Catalysed by phosphoribosylaminoimidazolecarboxamide formyltransferase / IMP cyclohydrolase: purH (LMOSLCC2378_1786).
* Folate => Tetrahydrofolate. Tetrahydrofolate + 2 NAD+ <=> Folate + 2 NADH + 2 H+ (R00937, EC 1.5.1.3). Catalysed by dihydrofolate reductase: folA.
* Folate => Tetrahydrofolate. Tetrahydrofolate + 2 NADP+ <=> Folate + 2 NADPH + 2 H+ (R00940, EC 1.5.1.3). Catalysed by dihydrofolate reductase: folA.
* Folate <=> Dihydrofolate. Dihydrofolate + NAD+ <=> Folate + NADH + H+ (R02235, EC 1.5.1.3). Catalysed by dihydrofolate reductase: folA.
* Folate <=> Dihydrofolate. Dihydrofolate + NADP+ <=> Folate + NADPH + H+ (R02236, EC 1.5.1.3). Catalysed by dihydrofolate reductase: folA.

[Modules complete in this genome]
* Tetrahydrofolate biosynthesis, GTP => THF (M00126)
* C1-unit interconversion, prokaryotes (M00140)
* Glycine cleavage system (M00621)
